Cardiolipin Biosynthesis CL(i-12:0/13:0/i-21:0/i-24:0) (SMP0306423)

Organism: Mus musculus
Category: Metabolite Pathway / Metabolic

Description
Cardiolipin (CL) is an important component of the inner mitochondrial membrane where it constitutes about 20% of the total lipid composition. It is essential for the optimal function of numerous enzymes that are involved in mitochondrial energy metabolism (Wikipedia). Cardiolipin biosynthesis occurs mainly in the mitochondria, but there also exists an alternative synthesis route for CDP-diacylglycerol that takes place in the endoplasmic reticulum. This second route may supplement this pathway. All membrane-localized enzymes are coloured dark green in the image. First, dihydroxyacetone phosphate (or glycerone phosphate) from glycolysis is used by the cytosolic enzyme glycerol-3-phosphate dehydrogenase [NAD(+)] to synthesize sn-glycerol 3-phosphate. Second, the mitochondrial outer membrane enzyme glycerol-3-phosphate acyltransferase esterifies an acyl-group to the sn-1 position of sn-glycerol 3-phosphate to form 1-acyl-sn-glycerol 3-phosphate (lysophosphatidic acid or LPA). Third, the enzyme 1-acyl-sn-glycerol-3-phosphate acyltransferase converts LPA into phosphatidic acid (PA or 1,2-diacyl-sn-glycerol 3-phosphate) by esterifying an acyl-group to the sn-2 position of the glycerol backbone. PA is then transferred to the inner mitochondrial membrane to continue cardiolipin synthesis. Fourth, magnesium-dependent phosphatidate cytidylyltransferase catalyzes the conversion of PA into CDP-diacylglycerol. Fifth, CDP-diacylglycerol--glycerol-3-phosphate 3-phosphatidyltransferase synthesizes phosphatidylglycerophosphate (PGP). Sixth, phosphatidylglycerophosphatase and protein-tyrosine phosphatase dephosphorylates PGP to form phosphatidylglycerol (PG). Last, cardiolipin synthase catalyzes the synthesis of cardiolipin by transferring a phosphatidyl group from a second CDP-diacylglycerol to PG. It requires a divalent metal cation cofactor.

References
PMID 3027100, PMID 3755721, PMID 3015943, PMID 1721057, PMID 16682971, PMID 16141072